# Thiamine metabolism - Mycobacterium intracellulare ATCC 13950
KEGG pathway mia00730
Organism: Mycobacterium intracellulare ATCC 13950 (Prokaryotes > Bacteria > Actinomycetota > Mycobacterium)
The steps and any description are KEGG's general ones. This genome's genes are matched to them by orthology.
Class: Metabolism > Metabolism of cofactors and vitamins

[Thiamine biosynthesis, prokaryotes, AIR (+ DXP/glycine) => TMP/TPP (module M00895, partly present)]
1) Sulfur-carrier protein => Adenylyl-[sulfur-carrier protein]. Reaction R07459. No gene is listed for this step.
2) Adenylyl-[sulfur-carrier protein] => Thiocarboxy-[sulfur-carrier protein]. Reaction R07461. No gene is listed for this step.
3) New starting compound: Glycine => Iminoglycine. Glycine + Oxygen <=> Iminoglycine + Hydrogen peroxide (R07463, EC 1.4.3.19). Catalysed by glycine oxidase: OCU_46310.
4) 1-Deoxy-D-xylulose 5-phosphate + Iminoglycine + Thiocarboxy-[sulfur-carrier protein] => 2-[(2R,5Z)-2-Carboxy-4-methylthiazol-5(2H)-ylidene]ethyl phosphate. 1-Deoxy-D-xylulose 5-phosphate + Iminoglycine + Thiocarboxy-[sulfur-carrier protein] <=> 2-[(2R,5Z)-2-Carboxy-4-methylthiazol-5(2H)-ylidene]ethyl phosphate + Sulfur-carrier protein + 2 H2O (R10247, EC 2.8.1.10). Catalysed by thiazole synthase: OCU_46290.
5) 2-[(2R,5Z)-2-Carboxy-4-methylthiazol-5(2H)-ylidene]ethyl phosphate => 2-(2-Carboxy-4-methylthiazol-5-yl)ethyl phosphate. Reaction R09977. No gene is listed for this step.
6) New starting compound: Aminoimidazole ribotide => 4-Amino-2-methyl-5-(phosphooxymethyl)pyrimidine. Aminoimidazole ribotide + S-Adenosyl-L-methionine <=> 4-Amino-2-methyl-5-(phosphooxymethyl)pyrimidine + 5'-Deoxyadenosine + L-Methionine + Formate + CO (R03472, EC 4.1.99.17). Catalysed by phosphomethylpyrimidine synthase: OCU_46070.
7) 4-Amino-2-methyl-5-(phosphooxymethyl)pyrimidine => 4-Amino-5-hydroxymethyl-2-methylpyrimidine diphosphate. ATP + 4-Amino-2-methyl-5-(phosphooxymethyl)pyrimidine <=> ADP + 4-Amino-5-hydroxymethyl-2-methylpyrimidine diphosphate (R04509, EC 2.7.4.7). Catalysed by hydroxymethylpyrimidine/phosphomethylpyrimidine kinase: OCU_46080.
8) 4-Amino-5-hydroxymethyl-2-methylpyrimidine diphosphate + 2-(2-Carboxy-4-methylthiazol-5-yl)ethyl phosphate => Thiamin monophosphate. 4-Amino-5-hydroxymethyl-2-methylpyrimidine diphosphate + 2-(2-Carboxy-4-methylthiazol-5-yl)ethyl phosphate <=> Thiamin monophosphate + Diphosphate + CO2 (R10712, EC 2.5.1.3). Catalysed by thiamine-phosphate pyrophosphorylase: OCU_46320.
9) Thiamin monophosphate => Thiamin diphosphate. ATP + Thiamin monophosphate <=> ADP + Thiamin diphosphate (R00617, EC 2.7.4.16). Catalysed by thiamine-monophosphate kinase: OCU_36520.

[Thiamine salvage pathway, HMP/HET => TMP (module M00899, partly present)]
1) 5-(2-Hydroxyethyl)-4-methylthiazole => 4-Methyl-5-(2-phosphooxyethyl)thiazole. Reaction R04448. No gene is listed for this step.
2) New starting compound: 4-Amino-5-hydroxymethyl-2-methylpyrimidine => 4-Amino-2-methyl-5-(phosphooxymethyl)pyrimidine. ATP + 4-Amino-5-hydroxymethyl-2-methylpyrimidine <=> ADP + 4-Amino-2-methyl-5-(phosphooxymethyl)pyrimidine (R03471, EC 2.7.1.49). Catalysed by hydroxymethylpyrimidine/phosphomethylpyrimidine kinase: OCU_46080.
3) 4-Amino-2-methyl-5-(phosphooxymethyl)pyrimidine => 4-Amino-5-hydroxymethyl-2-methylpyrimidine diphosphate. Reaction R04509 (OCU_46080), as in step 7 of module M00895.
4) 4-Amino-5-hydroxymethyl-2-methylpyrimidine diphosphate + 4-Methyl-5-(2-phosphooxyethyl)thiazole => Thiamin monophosphate. 4-Amino-5-hydroxymethyl-2-methylpyrimidine diphosphate + 4-Methyl-5-(2-phosphooxyethyl)thiazole <=> Diphosphate + Thiamin monophosphate (R03223, EC 2.5.1.3). Catalysed by thiamine-phosphate pyrophosphorylase: OCU_46320.

[Further reactions]
  Thiamin monophosphate => Thiamine. Thiamin monophosphate + H2O <=> Thiamine + Orthophosphate (R02135, EC 3.1.3.100). Catalysed by ribosome biogenesis GTPase / thiamine phosphate phosphatase: OCU_40380.
  Thiamin diphosphate => Thiamin monophosphate. Thiamin diphosphate + H2O <=> Thiamin monophosphate + Orthophosphate (R00615, EC 3.6.1.-). Catalysed by ribosome biogenesis GTPase / thiamine phosphate phosphatase: OCU_40380.
  Thiamin diphosphate => Thiamin triphosphate. Thiamin diphosphate + ADP <=> Thiamin triphosphate + AMP (R11319, EC 2.7.4.3). Catalysed by adenylate kinase: OCU_43000.
  D-Glyceraldehyde 3-phosphate + Pyruvate => 1-Deoxy-D-xylulose 5-phosphate. Pyruvate + D-Glyceraldehyde 3-phosphate <=> 1-Deoxy-D-xylulose 5-phosphate + CO2 (R05636, EC 2.2.1.7). Catalysed by 1-deoxy-D-xylulose-5-phosphate synthase: OCU_34100.
  [Enzyme]-cysteine + L-Cysteine => [Enzyme]-S-sulfanylcysteine. [Enzyme]-cysteine + L-Cysteine <=> [Enzyme]-S-sulfanylcysteine + L-Alanine (R07460, EC 2.8.1.7). Catalysed by cysteine desulfurase: OCU_37010.
